SRR9206320.asm1 (Gibbons-Lab/2021_microbiome_course_data): Histidine metabolism
Organism: an organism or community that the file does not name
18 reactions and 19 genes.
The model file names no subsystems; reactions are grouped by the subsystem or pathway that their identifiers have in BiGG, VMH, KEGG or MetaCyc, so a group may be only a fragment of its pathway.

1. N Formyl L glutamate amidohydrolase (NFORGLUAH2)
   N-Formyl-L-glutamate + H2O → Formate + L-Glutamate + H+  (cytosol)

2. Histidinol-phosphate transaminase (HSTPT), EC 2.6.1.9
   L-Glutamate + 3-(Imidazol-4-yl)-2-oxopropyl phosphate → 2-Oxoglutarate + L-Histidinol phosphate  (cytosol)
   Genes: k141_167_13 or k141_16_3 or k141_216_46
   Rhea 23744, 23745; KEGG R03243; MetaNetX MNXR95852

3. Histidinol-phosphatase (HISTP), EC 3.1.3.15
   H2O + L-Histidinol phosphate → L-Histidinol + Phosphate  (cytosol)
   Genes: k141_116_80 or k141_167_12 or k141_222_31
   Rhea 14465, 14466; KEGG R03013; MetaNetX MNXR100642

4. Histidinol dehydrogenase, cytosol (HDH), EC 1.1.1.23
   H2O + L-Histidinol + 2 NAD+ → 3 H+ + L-Histidine + 2 NADH  (cytosol)
   Genes: k141_167_14
   Rhea 20641, 20642; KEGG R01158; MetaNetX MNXR100587

5. Histidase r (HISDr), EC 4.3.1.3
   L-Histidine → Ammonium + Urocanate  (cytosol)
   Genes: k141_180_75
   Rhea 21232, 21233; KEGG R01168; MetaNetX MNXR100639

6. Urocanase (URCN), EC 4.2.1.49
   H2O + Urocanate → 4-Imidazolone-5-propanoate  (cytosol)
   Genes: k141_180_71
   Rhea 13101, 13102; KEGG R02914; MetaNetX MNXR105150

7. Imidazolonepropionase (IZPN), EC 3.5.2.7
   4-Imidazolone-5-propanoate + H2O → N-Formimidoyl-L-glutamate  (cytosol)
   Genes: k141_180_73
   Rhea 23660, 23661; KEGG R02288; MetaNetX MNXR100896

8. Formimidoyltransferase cyclodeaminase (GluForTx), EC 2.1.2.5, 4.3.1.4
   N-Formimidoyl-L-glutamate + 5,6,7,8-Tetrahydrofolate → 5-Formiminotetrahydrofolate + L-Glutamate  (cytosol)
   Genes: k141_180_72
   Rhea 15097, 15098; KEGG R02287; MetaNetX MNXR100281

9. Histidinol dehydrogenase (HISTD), EC 1.1.1.23
   H2O + L-Histidinol + 2 NAD+ → 3 H+ + L-Histidine + 2 NADH  (cytosol)
   Genes: k141_167_14
   Rhea 20641, 20642; KEGG R01158; MetaNetX MNXR100587

10. Histidinol dehydrogenase step (Histidinal forming) (HISTDa)
   L-Histidinol + NAD+ ⇌ H+ + L-histidinal + NADH  (cytosol)
   Genes: k141_167_14

11. Histidinol dehydrogenase (histidine forming) (HISTDb)
   H2O + L-histidinal + NAD+ → 2 H+ + L-Histidine + NADH  (cytosol)
   Genes: k141_167_14

12. Phosphoribosylpyrophosphate synthetase (PRPPS), EC 2.7.6.1
   ATP + Alpha-D-Ribose 5-phosphate ⇌ AMP + H+ + 5-Phospho-alpha-D-ribose 1-diphosphate  (cytosol)
   Genes: k141_45_26 or k141_9_34
   MetaNetX MNXR103215

13. ATP phosphoribosyltransferase (ATPPRT), EC 2.4.2.17
   ATP + 5-Phospho-alpha-D-ribose 1-diphosphate → Diphosphate + 1-(5-Phosphoribosyl)-ATP  (cytosol)
   Genes: k141_167_15
   Rhea 18473, 18474; KEGG R01071; MetaNetX MNXR96132

14. Phosphoribosyl-ATP pyrophosphatase (PRATPP), EC 3.6.1.31
   H2O + 1-(5-Phosphoribosyl)-ATP → H+ + Diphosphate + 1-(5-Phosphoribosyl)-AMP  (cytosol)
   Genes: k141_167_14 or k141_171_11 or k141_224_11
   Rhea 22828, 22829; KEGG R04035; MetaNetX MNXR103155

15. Phosphoribosyl-AMP cyclohydrolase (PRAMPC), EC 3.5.4.19
   H2O + 1-(5-Phosphoribosyl)-AMP → 1-(5-Phosphoribosyl)-5-[(5-phosphoribosylamino)methylideneamino]imidazole-4-carboxamide  (cytosol)
   Genes: k141_167_14 or k141_171_11
   Rhea 20049, 20050; KEGG R04037; MetaNetX MNXR103154

16. 1-(5-phosphoribosyl)-5-[(5-phosphoribosylamino)methylideneamino)imidazole-4-carboxamide isomerase (PRMICI), EC 5.3.1.16
   1-(5-Phosphoribosyl)-5-[(5-phosphoribosylamino)methylideneamino]imidazole-4-carboxamide ⇌ 5-[(5-phospho-1-deoxyribulos-1-ylamino)methylideneamino]-1-(5-phosphoribosyl)imidazole-4-carboxamide  (cytosol)
   Genes: k141_171_10 or k141_171_9
   Rhea 15469, 15470; KEGG R04640; MetaNetX MNXR103169

17. Imidazole-glycerol-3-phosphate synthase (IG3PS), EC 2.4.2.-, 4.1.3.-
   L-Glutamine + 5-[(5-phospho-1-deoxyribulos-1-ylamino)methylideneamino]-1-(5-phosphoribosyl)imidazole-4-carboxamide → 5-Amino-1-(5-Phospho-D-ribosyl)imidazole-4-carboxamide + D-erythro-1-(Imidazol-4-yl)glycerol 3-phosphate + L-Glutamate + H+  (cytosol)
   Genes: k141_171_10 or k141_171_8 or (k141_171_10 and k141_171_8)
   Rhea 24793, 24794; KEGG R04558; MetaNetX MNXR100811

18. Imidazoleglycerol-phosphate dehydratase (IGPDH), EC 4.2.1.19
   D-erythro-1-(Imidazol-4-yl)glycerol 3-phosphate → H2O + 3-(Imidazol-4-yl)-2-oxopropyl phosphate  (cytosol)
   Genes: k141_167_12
   Rhea 11040, 11041; KEGG R03457; MetaNetX MNXR100813

Genes: k141_167_15, k141_180_72, k141_167_14, k141_180_75, k141_116_80, k141_167_12, k141_222_31, k141_167_13, k141_16_3, k141_216_46, k141_171_10, k141_171_8, k141_180_73, k141_171_11, k141_224_11, k141_171_9, k141_45_26, k141_9_34, k141_180_71